# Phosphatidylethanolamine Biosynthesis PE(20:5(5Z,8Z,11Z,14Z,17Z)/20:4(5Z,8Z,11Z,14Z)) (PW133222)

Organism: Mus musculus
Category: Metabolic
Propagated by homology from PW016495

## Description
Phosphatidylethanolamines (PE) are a class of phospholipids that incorporate a phosphoric acid headgroup into a diacylglycerol backbone. They are the second most abundant phospholipid in eukaryotic cell membranes, and contrary to phosphatidylcholine, it is concentrated with phosphatidylserine in the cell membrane's inner leaflet. In Homo sapiens, there exist two phosphatidylethanolamine biosynthesis pathways. In the visualization, all enzymes that are dark green in colour are membrane-localized. The first pathway synthesizes phosphatidylethanolamine from ethanolamine via the Kennedy pathway. First, the cytosol-localized enzyme choline/ethanolamine kinase catalyzes the conversion of choline into phosphocholine. Second, choline-phosphate cytidylyltransferase, localized to the endoplasmic reticulum membrane, catalyzes the conversion of phosphocholine to CDP-choline. Last, choline/ethanolaminephosphotransferase catalyzes phosphatidylcholine biosynthesis from CDP-choline. It requires either magnesium or manganese ions as cofactors. Phosphatidylethanolamine is also synthesized from phosphatidylserine at the mitochondrial inner membrane by phosphatidylserine decarboxylase. Phosphatidylserine, itself, is synthesized using a base-exchange reaction with phosphatidylcholine. This reaction is catalyzed by phosphatidylserine synthase which is located in the endoplasmic reticulum membrane.

## Proteins
Ethanolamine-phosphate cytidylyltransferase (Pcyt2, Q922E4)

## Metabolites
Adenosine diphosphate; Adenosine triphosphate; Carbon dioxide; CDP-ethanolamine; Choline; Cytidine monophosphate; Cytidine triphosphate; DG(20:5(5Z,8Z,11Z,14Z,17Z)/20:4(5Z,8Z,11Z,14Z)/0:0); Ethanolamine; Hydrogen Ion; L-Serine; O-Phosphoethanolamine; PC(20:5(5Z,8Z,11Z,14Z,17Z)/20:4(5Z,8Z,11Z,14Z)); PE(20:5(5Z,8Z,11Z,14Z,17Z)/20:4(5Z,8Z,11Z,14Z)); Phosphatidylcholine; PS(20:5(5Z,8Z,11Z,14Z,17Z)/20:4(5Z,8Z,11Z,14Z)); Pyrophosphate

## Reactions among these elements
1. Ethanolamine + Adenosine triphosphate => O-Phosphoethanolamine + Adenosine diphosphate + Hydrogen Ion; catalysed by Choline/ethanolamine kinase (Chka)
2. Cytidine triphosphate + O-Phosphoethanolamine => Pyrophosphate + CDP-ethanolamine; catalysed by Ethanolamine-phosphate cytidylyltransferase (Pcyt2)
3. CDP-ethanolamine + DG(20:5(5Z,8Z,11Z,14Z,17Z)/20:4(5Z,8Z,11Z,14Z)/0:0) => Cytidine monophosphate + PE(20:5(5Z,8Z,11Z,14Z,17Z)/20:4(5Z,8Z,11Z,14Z)); catalysed by Choline/ethanolaminephosphotransferase
4. PC(20:5(5Z,8Z,11Z,14Z,17Z)/20:4(5Z,8Z,11Z,14Z)) + L-Serine => Choline + PS(20:5(5Z,8Z,11Z,14Z,17Z)/20:4(5Z,8Z,11Z,14Z)); catalysed by Phosphatidylserine synthase
5. PS(20:5(5Z,8Z,11Z,14Z,17Z)/20:4(5Z,8Z,11Z,14Z)) => PE(20:5(5Z,8Z,11Z,14Z,17Z)/20:4(5Z,8Z,11Z,14Z)) + Carbon dioxide; catalysed by Phosphatidylserine decarboxylase